One subsystem of Mada85 (Talon-Jost/SynCom), a genome-scale metabolic model of an organism or community that the file does not name: 3 reactions and 9 genes.

- Succinyl-CoA + Meglutol ⇌ Succinate + HMG-CoA in the cytosol. succinyl-CoA:3-hydroxy-3-methylglutarate CoA-transferase (EC 2.8.3.13), encoded by gnl_DSMZ_unitig_0_quiver_consensus_2675192_2674101.
- 2-Oxoglutarate + 5-Aminopentanoate ⇌ L-Glutamate + 5-Oxopentanoate in the cytosol. 5-Aminopentanoate:2-oxoglutarate aminotransferase (EC 2.6.1.48), encoded by gnl_DSMZ_unitig_0_quiver_consensus_3102424_3101120 or gnl_DSMZ_unitig_0_quiver_consensus_3159520_3160728.
- H2O + NAD + 5-Oxopentanoate ⇌ 2 H+ + NADH + Glutarate in the cytosol. glutarate-semialdehyde:NAD+ oxidoreductase (EC 1.2.1.20), encoded by gnl_DSMZ_unitig_0_quiver_consensus_1029169_1030602 or gnl_DSMZ_unitig_0_quiver_consensus_1041515_1042930 or gnl_DSMZ_unitig_0_quiver_consensus_1611197_1609722 or gnl_DSMZ_unitig_0_quiver_consensus_2522823_2521333 or gnl_DSMZ_unitig_0_quiver_consensus_2972428_2973930 or gnl_DSMZ_unitig_0_quiver_consensus_3159363_3157924.

Subsystem: L-lysine degradation IV